One subsystem of GCF_964063395.1_Pediococcus_parvulus_F2-sp2-RGJ_protein_gapfilled_noO2_appliedMedium (Shinzen31/content), a genome-scale metabolic model of an organism or community that the file does not name: 9 reactions and 8 genes.
The model file names no subsystems; reactions are grouped by the subsystem or pathway that their identifiers have in BiGG, VMH, KEGG or MetaCyc, so a group may be only a fragment of its pathway.

1. Nicotinamide-D-ribonucleotide amidohydrolase, EC 3.5.1.42
   Nicotinamide ribonucleotide + H2O <-> NH3 + Nicotinate ribonucleotide  (cytosol)
   Genes: WP_367369720.1 or WP_068808050.1

2. Nicotinate D-ribonucleotide:diphosphate phosphoribosyltransferase, EC 2.4.2.11
   PPi + Nicotinate ribonucleotide <-> PRPP + Niacin  (cytosol)
   Genes: WP_367369556.1

3. nicotinic acid mononucleotide pyrophosphorylase, EC 2.4.2.11, 6.3.4.21
   H2O + ATP + PRPP + Niacin -> ADP + Phosphate + PPi + H+ + Nicotinate ribonucleotide  (cytosol)
   Genes: WP_367369556.1

4. Nicotinate D-ribonucleotide phosphohydrolase, EC 3.1.3.5
   H2O + Nicotinate ribonucleotide -> Nicotinate D-ribonucleoside + Phosphate  (cytosol)
   Genes: WP_057784555.1

5. ATP:nicotinamide-nucleotide adenylyltransferase, EC 2.7.7.1, 2.7.7.18
   ATP + Nicotinate ribonucleotide <-> Deamido-NAD + PPi  (cytosol)
   Genes: WP_057783116.1

6. deamido-NAD+:ammonia ligase (AMP-forming), EC 6.3.1.5, 6.3.5.1
   ATP + NH3 + Deamido-NAD -> NAD + PPi + AMP + 2 H+  (cytosol)
   Genes: WP_057784633.1

7. Nicotinamide amidohydrolase, EC 3.5.1.19, 3.5.1.4
   Nicotinamide + H2O -> NH3 + Niacin  (cytosol)
   Genes: WP_260267686.1

8. ATP:NAD+ 2'-phosphotransferase, EC 2.7.1.23
   ATP + NAD -> NADP + ADP + H+  (cytosol)
   Genes: WP_057784619.1

9. ATP:nicotinamide-nucleotide adenylyltransferase, EC 2.7.7.1, 2.7.7.18
   ATP + Nicotinamide ribonucleotide -> NAD + PPi  (cytosol)
   Genes: WP_057783116.1

Genes: WP_367369556.1, WP_367369720.1, WP_068808050.1, WP_057784555.1, WP_057783116.1, WP_260267686.1, WP_057784633.1, WP_057784619.1

Subsystem: Nicotinate and nicotinamide metabolism